A KEGG organism pathway
Organism: Lycium barbarum (goji berry) (Eukaryotes > Plants > Eudicots > Nightshade family) (part 4 of 14)
The steps and any description are KEGG's general ones. This genome's genes are matched to them by orthology.

Reaction sequence 24:
(5) New starting compound: CDP <=> dCDP. dCDP + Thioredoxin disulfide + H2O <=> Thioredoxin + CDP (R02024, EC 1.17.4.1). Catalysed by ribonucleoside-diphosphate reductase subunit M1: 132613890, 132614000; ribonucleoside-diphosphate reductase subunit M2: 132621350, 132645011.
(6) dCDP <=> dCTP. ATP + dCDP <=> ADP + dCTP (R02326, EC 2.7.4.6). Catalysed by nucleoside-diphosphate kinase: 132601856, 132608777, 132632490, 132634777, 132640748, 132645812.
(7) New starting compound: UDP <=> dUDP. dUDP + Thioredoxin disulfide + H2O <=> Thioredoxin + UDP (R02018, EC 1.17.4.1). Catalysed by ribonucleoside-diphosphate reductase subunit M1: 132613890, 132614000; ribonucleoside-diphosphate reductase subunit M2: 132621350, 132645011.
(8) dUDP <=> dUTP. ATP + dUDP <=> ADP + dUTP (R02331, EC 2.7.4.6). Catalysed by nucleoside-diphosphate kinase: 132601856, 132608777, 132632490, 132634777, 132640748, 132645812.

Reaction sequence 25:
(1) Oxaloacetate + Acetyl-CoA <=> Citrate. Citrate + CoA <=> Acetyl-CoA + H2O + Oxaloacetate (R00351, EC 2.3.3.1). Catalysed by citrate synthase: 132636566, 132645065.
(2) Citrate <=> Isocitrate. Citrate <=> cis-Aconitate + H2O (R01325, EC 4.2.1.3). Catalysed by aconitate hydratase: 132616726, 132617880, 132636643. Then: Isocitrate <=> cis-Aconitate + H2O (R01900, EC 4.2.1.3). Catalysed by aconitate hydratase: 132616726, 132617880, 132636643. Alternatively: Citrate <=> Isocitrate (R01324, EC 4.2.1.3). Catalysed by aconitate hydratase: 132616726, 132617880, 132636643.
(3) Isocitrate <=> 2-Oxoglutarate. Isocitrate + NADP+ <=> Oxalosuccinate + NADPH + H+ (R01899, EC 1.1.1.42). Catalysed by isocitrate dehydrogenase: 132614311, 132622012, 132624788. Then: Oxalosuccinate <=> 2-Oxoglutarate + CO2 (R00268, EC 1.1.1.42). Catalysed by isocitrate dehydrogenase: 132614311, 132622012, 132624788. Alternatively: Isocitrate + NADP+ <=> 2-Oxoglutarate + CO2 + NADPH + H+ (R00267, EC 1.1.1.42). Catalysed by isocitrate dehydrogenase: 132614311, 132622012, 132624788. Alternatively: Isocitrate + NAD+ <=> 2-Oxoglutarate + CO2 + NADH + H+ (R00709, EC 1.1.1.41). Catalysed by isocitrate dehydrogenase (NAD+): 132599390, 132606053, 132606678, 132622029, 132623750.

Reaction sequence 26:
(1) D-Fructose 6-phosphate <=> D-Mannose 6-phosphate. D-Mannose 6-phosphate <=> D-Fructose 6-phosphate (R00772, EC 5.3.1.8). Catalysed by mannose-6-phosphate isomerase: 132618741, 132622891, 132625087.
(2) D-Mannose 6-phosphate <=> D-Mannose 1-phosphate (R01818, EC 5.4.2.8). Catalysed by phosphomannomutase: 132600003, 132640627.
(3) D-Mannose 1-phosphate <=> GDP-mannose. GTP + D-Mannose 1-phosphate <=> Diphosphate + GDP-mannose (R00885, EC 2.7.7.13). Catalysed by mannose-1-phosphate guanylyltransferase: 132609745, 132619909, 132630476, 132632760, 132637766.
(4) GDP-mannose <=> GDP-L-galactose (R00889, EC 5.1.3.18). Catalysed by GDP-D-mannose 3', 5'-epimerase: 132609320, 132645292.
(5) GDP-L-galactose <=> beta-L-Galactose 1-phosphate. GDP-L-galactose + D-Mannose 1-phosphate <=> beta-L-Galactose 1-phosphate + GDP-mannose (R07678, EC 2.7.7.69). Catalysed by GDP-L-galactose phosphorylase: 132603217, 132623714.
(6) beta-L-Galactose 1-phosphate <=> L-Galactose. beta-L-Galactose 1-phosphate + H2O <=> L-Galactose + Orthophosphate (R07674, EC 3.1.3.93). Catalysed by inositol-phosphate phosphatase / L-galactose 1-phosphate phosphatase: 132614884, 132614953; inositol-phosphate phosphatase / L-galactose 1-phosphate phosphatase / histidinol-phosphatase: 132599198, 132615550, 132644329.
(7) L-Galactose <=> L-Galactono-1,4-lactone. L-Galactose + NAD+ <=> L-Galactono-1,4-lactone + NADH + H+ (R07675, EC 1.1.1.316). Catalysed by L-galactose dehydrogenase: 132598888.
(8) L-Galactono-1,4-lactone <=> Ascorbate. L-Galactono-1,4-lactone + 2 Ferricytochrome c <=> Ascorbate + 2 Ferrocytochrome c + 2 H+ (R00640, EC 1.3.2.3). Catalysed by L-galactono-1,4-lactone dehydrogenase: 132607460.

Reaction sequence 27:
(1) Geranylgeranyl diphosphate <=> ent-Copalyl diphosphate (R02068, EC 5.5.1.13). Catalysed by ent-copalyl diphosphate synthase: 132608089, 132610116.
(2) ent-Copalyl diphosphate <=> ent-Kaurene. ent-Copalyl diphosphate <=> ent-Kaurene + Diphosphate (R05092, EC 4.2.3.19). Catalysed by ent-kaurene synthase: 132617742.
(3) ent-Kaurene <=> Kaur-16-en-18-ol. ent-Kaurene + [Reduced NADPH---hemoprotein reductase] + Oxygen <=> Kaur-16-en-18-ol + [Oxidized NADPH---hemoprotein reductase] + H2O (R06291, EC 1.14.14.86). Catalysed by ent-kaurene oxidase: 132627928.
(4) Kaur-16-en-18-ol <=> Kaur-16-en-18-al. Kaur-16-en-18-ol + [Reduced NADPH---hemoprotein reductase] + Oxygen <=> Kaur-16-en-18-al + [Oxidized NADPH---hemoprotein reductase] + 2 H2O (R06292, EC 1.14.14.86). Catalysed by ent-kaurene oxidase: 132627928.
(5) Kaur-16-en-18-al <=> Kaur-16-en-18-oic acid. Kaur-16-en-18-al + [Reduced NADPH---hemoprotein reductase] + Oxygen <=> Kaur-16-en-18-oic acid + [Oxidized NADPH---hemoprotein reductase] + H2O (R06293, EC 1.14.14.86). Catalysed by ent-kaurene oxidase: 132627928.
(6) Kaur-16-en-18-oic acid <=> ent-7alpha-Hydroxykaur-16-en-19-oic acid. Kaur-16-en-18-oic acid + [Reduced NADPH---hemoprotein reductase] + Oxygen <=> ent-7alpha-Hydroxykaur-16-en-19-oic acid + [Oxidized NADPH---hemoprotein reductase] + H2O (R06294, EC 1.14.14.107). Catalysed by ent-kaurenoic acid monooxygenase: 132609747, 132615234, 132645157.
(7) ent-7alpha-Hydroxykaur-16-en-19-oic acid <=> Gibberellin A12 aldehyde. ent-7alpha-Hydroxykaur-16-en-19-oic acid + [Reduced NADPH---hemoprotein reductase] + Oxygen <=> Gibberellin A12 aldehyde + [Oxidized NADPH---hemoprotein reductase] + 2 H2O (R06295, EC 1.14.14.107). Catalysed by ent-kaurenoic acid monooxygenase: 132609747, 132615234, 132645157.
(8) Gibberellin A12 aldehyde <=> Gibberellin A12. Gibberellin A12 aldehyde + [Reduced NADPH---hemoprotein reductase] + Oxygen <=> Gibberellin A12 + [Oxidized NADPH---hemoprotein reductase] + H2O (R06297, EC 1.14.14.107). Catalysed by ent-kaurenoic acid monooxygenase: 132609747, 132615234, 132645157.

Reaction sequence 28:
(1) Gibberellin A12 <=> Gibberellin A15 open lactone. Gibberellin A12 + 2-Oxoglutarate + Oxygen <=> Gibberellin A15 open lactone + Succinate + CO2 (R06322, EC 1.14.11.12). Catalysed by gibberellin-44 dioxygenase: 132600009, 132600779, 132627062, 132631802, 132639052.
(2) Gibberellin A15 open lactone <=> Gibberellin A24. Gibberellin A15 open lactone + 2-Oxoglutarate + Oxygen <=> Gibberellin A24 + Succinate + CO2 + H2O (R06323, EC 1.14.11.12). Catalysed by gibberellin-44 dioxygenase: 132600009, 132600779, 132627062, 132631802, 132639052.
(3) Gibberellin A24 <=> Gibberellin A9. Gibberellin A24 <=> Gibberellin A9 + CO2 (R06326, EC 1.14.11.12). Catalysed by gibberellin-44 dioxygenase: 132600009, 132600779, 132627062, 132631802, 132639052.
(4) Gibberellin A9 <=> Gibberellin A4. Gibberellin A9 + 2-Oxoglutarate + Oxygen <=> Gibberellin A4 + Succinate + CO2 (R06336, EC 1.14.11.15). Catalysed by gibberellin 3beta-dioxygenase: 132598551, 132633311, 132640373.
(5) New starting compound: Gibberellin A53 <=> Gibberellin A44 diacid. Gibberellin A53 + 2-Oxoglutarate + Oxygen <=> Gibberellin A44 diacid + Succinate + CO2 (R05097, EC 1.14.11.12). Catalysed by gibberellin-44 dioxygenase: 132600009, 132600779, 132627062, 132631802, 132639052.
(6) Gibberellin A44 diacid <=> Gibberellin A19. Gibberellin A44 diacid + 2-Oxoglutarate + Oxygen <=> Gibberellin A19 + Succinate + CO2 + H2O (R03806, EC 1.14.11.12). Catalysed by gibberellin-44 dioxygenase: 132600009, 132600779, 132627062, 132631802, 132639052.
(7) Gibberellin A19 <=> Gibberellin A20. Gibberellin A19 + 2 2-Oxoglutarate + 2 Oxygen <=> Gibberellin A20 + 3 CO2 + 2 Succinate + H2O (R03807, EC 1.14.11.12). Catalysed by gibberellin-44 dioxygenase: 132600009, 132600779, 132627062, 132631802, 132639052.
(8) Gibberellin A20 <=> Gibberellin A1. Gibberellin A20 + 2-Oxoglutarate + Oxygen <=> Gibberellin A1 + Succinate + CO2 (R03009, EC 1.14.11.15). Catalysed by gibberellin 3beta-dioxygenase: 132598551, 132633311, 132640373.

Reaction sequence 29:
(1) Phosphoenolpyruvate + D-Erythrose 4-phosphate <=> 2-Dehydro-3-deoxy-D-arabino-heptonate 7-phosphate. Phosphoenolpyruvate + D-Erythrose 4-phosphate + H2O <=> 2-Dehydro-3-deoxy-D-arabino-heptonate 7-phosphate + Orthophosphate (R01826, EC 2.5.1.54). Catalysed by 3-deoxy-7-phosphoheptulonate synthase: 132598806, 132625731, 132627551.
(2) 2-Dehydro-3-deoxy-D-arabino-heptonate 7-phosphate <=> 3-Dehydroquinate. 2-Dehydro-3-deoxy-D-arabino-heptonate 7-phosphate <=> 3-Dehydroquinate + Orthophosphate (R03083, EC 4.2.3.4). Catalysed by 3-dehydroquinate synthase: 132621230.
(3) 3-Dehydroquinate <=> 3-Dehydroshikimate. 3-Dehydroquinate <=> 3-Dehydroshikimate + H2O (R03084, EC 4.2.1.10). Catalysed by 3-dehydroquinate dehydratase / shikimate dehydrogenase: 132608334, 132626864, 132637019.
(4) 3-Dehydroshikimate <=> Shikimate. Shikimate + NADP+ <=> 3-Dehydroshikimate + NADPH + H+ (R02413, EC 1.1.1.25). Catalysed by 3-dehydroquinate dehydratase / shikimate dehydrogenase: 132608334, 132626864, 132637019.
(5) Shikimate <=> Shikimate 3-phosphate. ATP + Shikimate <=> ADP + Shikimate 3-phosphate (R02412, EC 2.7.1.71). Catalysed by shikimate kinase: 132614494.
(6) Shikimate 3-phosphate <=> 5-O-(1-Carboxyvinyl)-3-phosphoshikimate. Phosphoenolpyruvate + Shikimate 3-phosphate <=> Orthophosphate + 5-O-(1-Carboxyvinyl)-3-phosphoshikimate (R03460, EC 2.5.1.19). Catalysed by 3-phosphoshikimate 1-carboxyvinyltransferase: 132640743, 132645720.
(7) 5-O-(1-Carboxyvinyl)-3-phosphoshikimate <=> Chorismate. 5-O-(1-Carboxyvinyl)-3-phosphoshikimate <=> Chorismate + Orthophosphate (R01714, EC 4.2.3.5). Catalysed by chorismate synthase: 132613528, 132616023, 132616024.

Reaction sequence 30 (genes listed for only part of it):
(1) Campesterol <=> 22alpha-Hydroxy-campesterol. Campesterol + Oxygen + [Reduced NADPH---hemoprotein reductase] <=> 22alpha-Hydroxy-campesterol + [Oxidized NADPH---hemoprotein reductase] + H2O (R07445, EC 1.14.14.178). Catalysed by steroid 22S-hydroxylase: 132623588; steroid 22S-hydroxylase: 132614523, 132618813, 132624769.
(2) 22alpha-Hydroxy-campesterol <=> (22S)-22-Hydroxycampest-4-en-3-one. 22alpha-Hydroxy-campesterol + [Reduced NADPH---hemoprotein reductase] + Oxygen <=> (22S)-22-Hydroxycampest-4-en-3-one + [Oxidized NADPH---hemoprotein reductase] + 2 H2O (R07446, EC 1.14.19.79). Catalysed by 3beta,22alpha-dihydroxysteroid 3-dehydrogenase: 132608956.
(3) (22S)-22-Hydroxycampest-4-en-3-one <=> 22alpha-Hydroxy-5alpha-campestan-3-one. (22S)-22-Hydroxycampest-4-en-3-one + NADPH + H+ <=> 22alpha-Hydroxy-5alpha-campestan-3-one + NADP+ (R07447, EC 1.3.1.22). Catalysed by steroid 5-alpha-reductase: 132605331, 132630667.
(4) 22alpha-Hydroxy-5alpha-campestan-3-one <=> 3-Dehydro-6-deoxoteasterone. 22alpha-Hydroxy-5alpha-campestan-3-one + [Reduced NADPH---hemoprotein reductase] + Oxygen <=> 3-Dehydro-6-deoxoteasterone + [Oxidized NADPH---hemoprotein reductase] + H2O (R07791, EC 1.14.14.147). Catalysed by 3-epi-6-deoxocathasterone 23-monooxygenase: 132621147; 3-epi-6-deoxocathasterone 23-monooxygenase: 132634380.
(5) 3-Dehydro-6-deoxoteasterone <=> 6-Deoxotyphasterol. Reaction R07473. No gene is listed for this step.
(6) 6-Deoxotyphasterol <=> 6-Deoxocastasterone. 6-Deoxotyphasterol + NADPH + H+ + Oxygen <=> 6-Deoxocastasterone + NADP+ + H2O (R07474, EC 1.14.-.-). Catalysed by typhasterol/6-deoxotyphasterol 2alpha-hydroxylase: 132633529, 132633530, 132637031.
(7) 6-Deoxocastasterone <=> 6alpha-Hydroxycastasterone. 6-Deoxocastasterone + Oxygen + [Reduced NADPH---hemoprotein reductase] <=> 6alpha-Hydroxycastasterone + H2O + [Oxidized NADPH---hemoprotein reductase] (R07450, EC 1.14.14.179). Catalysed by brassinosteroid 6-oxygenase: 132621167.
(8) 6alpha-Hydroxycastasterone <=> Castasterone. 6alpha-Hydroxycastasterone + Oxygen + [Reduced NADPH---hemoprotein reductase] <=> Castasterone + 2 H2O + [Oxidized NADPH---hemoprotein reductase] (R07451, EC 1.14.14.179). Catalysed by brassinosteroid 6-oxygenase: 132621167.

Reaction sequence 31:
(1) Acetyl-CoA <=> Acetoacetyl-CoA. Reaction R00238 (132615855, 132616468, 132641008, 132609240, 132610155), as in step 28 of reaction sequence 2.
(2) Acetoacetyl-CoA + Acetyl-CoA <=> (S)-3-Hydroxy-3-methylglutaryl-CoA. (S)-3-Hydroxy-3-methylglutaryl-CoA + CoA <=> Acetyl-CoA + H2O + Acetoacetyl-CoA (R01978, EC 2.3.3.10). Catalysed by hydroxymethylglutaryl-CoA synthase: 132603857, 132609865, 132634982.
(3) (S)-3-Hydroxy-3-methylglutaryl-CoA <=> (R)-Mevalonate. (R)-Mevalonate + CoA + 2 NADP+ <=> (S)-3-Hydroxy-3-methylglutaryl-CoA + 2 NADPH + 2 H+ (R02082, EC 1.1.1.34). Catalysed by hydroxymethylglutaryl-CoA reductase (NADPH): 132606360, 132616896, 132625211, 132628261.
(4) (R)-Mevalonate <=> (R)-5-Phosphomevalonate. ATP + (R)-Mevalonate <=> ADP + (R)-5-Phosphomevalonate (R02245, EC 2.7.1.36). Catalysed by mevalonate kinase: 132645885.
(5) (R)-5-Phosphomevalonate <=> (R)-5-Diphosphomevalonate. ATP + (R)-5-Phosphomevalonate <=> ADP + (R)-5-Diphosphomevalonate (R03245, EC 2.7.4.2). Catalysed by phosphomevalonate kinase: 132635368, 132640136.
(6) (R)-5-Diphosphomevalonate <=> Isopentenyl diphosphate. ATP + (R)-5-Diphosphomevalonate <=> ADP + Orthophosphate + Isopentenyl diphosphate + CO2 (R01121, EC 4.1.1.33). Catalysed by diphosphomevalonate decarboxylase: 132613954, 132639307.
(7) Isopentenyl diphosphate <=> Dimethylallyl diphosphate. Reaction R01123 (132614333, 132640059), as in step 8 of reaction sequence 22.

Reaction sequence 32:
(1) Chorismate <=> Anthranilate. Chorismate + Ammonia <=> Anthranilate + Pyruvate + H2O (R00985, EC 4.1.3.27). Catalysed by anthranilate synthase component I: 132605806, 132608945; anthranilate synthase component II: 132637017. Alternatively: Chorismate + L-Glutamine <=> Anthranilate + Pyruvate + L-Glutamate (R00986, EC 4.1.3.27). Catalysed by anthranilate synthase component I: 132605806, 132608945; anthranilate synthase component II: 132637017.
(2) Anthranilate <=> N-(5-Phospho-D-ribosyl)anthranilate. N-(5-Phospho-D-ribosyl)anthranilate + Diphosphate <=> Anthranilate + 5-Phospho-alpha-D-ribose 1-diphosphate (R01073, EC 2.4.2.18). Catalysed by anthranilate phosphoribosyltransferase: 132601436, 132618968, 132632641.
(3) N-(5-Phospho-D-ribosyl)anthranilate <=> 1-(2-Carboxyphenylamino)-1-deoxy-D-ribulose 5-phosphate (R03509, EC 5.3.1.24). Catalysed by phosphoribosylanthranilate isomerase: 132608933.
(4) 1-(2-Carboxyphenylamino)-1-deoxy-D-ribulose 5-phosphate <=> Indoleglycerol phosphate. 1-(2-Carboxyphenylamino)-1-deoxy-D-ribulose 5-phosphate <=> Indoleglycerol phosphate + CO2 + H2O (R03508, EC 4.1.1.48). Catalysed by indole-3-glycerol phosphate synthase: 132632562.
(5) Indoleglycerol phosphate <=> L-Tryptophan. L-Serine + Indoleglycerol phosphate <=> L-Tryptophan + D-Glyceraldehyde 3-phosphate + H2O (R02722, EC 4.2.1.20). Catalysed by tryptophan synthase alpha chain: 132645182; tryptophan synthase beta chain: 132618724, 132628278, 132631764; tryptophan synthase beta chain: 132604258.

Reaction sequence 33:
(1) L-Glutamate <=> N-Acetyl-L-glutamate. Acetyl-CoA + L-Glutamate <=> CoA + N-Acetyl-L-glutamate (R00259, EC 2.3.1.1). Catalysed by glutamate N-acetyltransferase / amino-acid N-acetyltransferase: 132630245; amino-acid N-acetyltransferase: 132620413, 132623924.
(2) N-Acetyl-L-glutamate <=> N-Acetyl-L-glutamate 5-phosphate. ATP + N-Acetyl-L-glutamate <=> ADP + N-Acetyl-L-glutamate 5-phosphate (R02649, EC 2.7.2.8). Catalysed by acetylglutamate kinase: 132613509.
(3) N-Acetyl-L-glutamate 5-phosphate <=> N-Acetyl-L-glutamate 5-semialdehyde. N-Acetyl-L-glutamate 5-semialdehyde + Orthophosphate + NADP+ <=> N-Acetyl-L-glutamate 5-phosphate + NADPH + H+ (R03443, EC 1.2.1.38). Catalysed by N-acetyl-gamma-glutamyl-phosphate reductase: 132599084.
(4) N-Acetyl-L-glutamate 5-semialdehyde <=> N-Acetylornithine. N-Acetylornithine + 2-Oxoglutarate <=> N-Acetyl-L-glutamate 5-semialdehyde + L-Glutamate (R02283, EC 2.6.1.11). Catalysed by acetylornithine aminotransferase: 132613888, 132634967.
(5) N-Acetylornithine <=> L-Ornithine. N-Acetylornithine + H2O <=> Acetate + L-Ornithine (R00669, EC 3.5.1.14, 3.5.1.16). Catalysed by acetylornithine deacetylase: 132635283; aminoacylase: 132599410, 132627020. Alternatively: N-Acetylornithine + L-Glutamate <=> L-Ornithine + N-Acetyl-L-glutamate (R02282, EC 2.3.1.35). Catalysed by glutamate N-acetyltransferase / amino-acid N-acetyltransferase: 132630245.

Reaction sequence 34:
(1) Uracil <=> 5,6-Dihydrouracil. 5,6-Dihydrouracil + NADP+ <=> Uracil + NADPH + H+ (R00978, EC 1.3.1.2). Catalysed by dihydropyrimidine dehydrogenase (NADP+): 132632338.
(2) 5,6-Dihydrouracil <=> 3-Ureidopropionate. 5,6-Dihydrouracil + H2O <=> 3-Ureidopropionate (R02269, EC 3.5.2.2). Catalysed by dihydropyrimidinase: 132643643.
(3) 3-Ureidopropionate <=> beta-Alanine. 3-Ureidopropionate + H2O <=> beta-Alanine + CO2 + Ammonia (R00905, EC 3.5.1.6). Catalysed by beta-ureidopropionase: 132606434.
(4) New starting compound: Thymine <=> (R)-5,6-Dihydrothymine. (R)-5,6-Dihydrothymine + NADP+ <=> Thymine + NADPH + H+ (R01415, EC 1.3.1.2). Catalysed by dihydropyrimidine dehydrogenase (NADP+): 132632338.
(5) (R)-5,6-Dihydrothymine <=> (R)-3-Ureidoisobutyrate. (R)-5,6-Dihydrothymine + H2O <=> (R)-3-Ureidoisobutyrate (R03055, EC 3.5.2.2). Catalysed by dihydropyrimidinase: 132643643.
(6) (R)-3-Ureidoisobutyrate <=> (R)-3-Amino-2-methylpropanoate. (R)-3-Ureidoisobutyrate + H2O <=> (R)-3-Amino-2-methylpropanoate + CO2 + Ammonia (R04666, EC 3.5.1.6). Catalysed by beta-ureidopropionase: 132606434.

Reaction sequence 35:
(1) Acetyl-CoA + Oxaloacetate <=> Citrate. Reaction R00351 (132636566, 132645065), as in step 1 of reaction sequence 25.
(2) Citrate <=> cis-Aconitate. Reaction R01325 (132616726, 132617880, 132636643), as in step 2 of reaction sequence 25.
(3) cis-Aconitate <=> Isocitrate. Reaction R01900 (132616726, 132617880, 132636643), as in step 2 of reaction sequence 25.
(4) Isocitrate <=> Glyoxylate. Isocitrate <=> Succinate + Glyoxylate (R00479, EC 4.1.3.1). Catalysed by isocitrate/methylisocitrate lyase: 132620360.
(5) Acetyl-CoA + Glyoxylate <=> (S)-Malate. (S)-Malate + CoA <=> Acetyl-CoA + H2O + Glyoxylate (R00472, EC 2.3.3.9). Catalysed by malate synthase: 132632501, 132632504.
(6) (S)-Malate <=> Oxaloacetate. (S)-Malate + NAD+ <=> Oxaloacetate + NADH + H+ (R00342, EC 1.1.1.37). Catalysed by malate dehydrogenase: 132609046, 132645761; malate dehydrogenase: 132598891, 132610033, 132619152, 132622250, 132632941, 132636434.

Reaction sequence 36:
(1) L-Aspartate <=> 4-Phospho-L-aspartate. Reaction R00480 (132625855, 132606210, 132644688), as in step 1 of reaction sequence 23.
(2) 4-Phospho-L-aspartate <=> L-Aspartate 4-semialdehyde. Reaction R02291 (132625856), as in step 2 of reaction sequence 23.
(3) L-Aspartate 4-semialdehyde <=> L-Homoserine. L-Homoserine + NAD+ <=> L-Aspartate 4-semialdehyde + NADH + H+ (R01773, EC 1.1.1.3). Catalysed by bifunctional aspartokinase / homoserine dehydrogenase 1: 132606210, 132644688. Alternatively: L-Homoserine + NADP+ <=> L-Aspartate 4-semialdehyde + NADPH + H+ (R01775, EC 1.1.1.3). Catalysed by bifunctional aspartokinase / homoserine dehydrogenase 1: 132606210, 132644688.
(4) L-Homoserine <=> O-Phospho-L-homoserine. ATP + L-Homoserine <=> ADP + O-Phospho-L-homoserine (R01771, EC 2.7.1.39). Catalysed by homoserine kinase: 132614124.
(5) O-Phospho-L-homoserine <=> L-Threonine. O-Phospho-L-homoserine + H2O <=> L-Threonine + Orthophosphate (R01466, EC 4.2.3.1). Catalysed by threonine synthase: 132633496, 132645427.

Reaction sequence 37:
(1) Phosphoenolpyruvate <=> Oxaloacetate. Orthophosphate + Oxaloacetate <=> H2O + Phosphoenolpyruvate + CO2 (R00345, EC 4.1.1.31). Catalysed by phosphoenolpyruvate carboxylase: 132613835, 132616931, 132617220, 132629056, 132636424.
(2) Oxaloacetate <=> L-Aspartate. L-Aspartate + 2-Oxoglutarate <=> Oxaloacetate + L-Glutamate (R00355, EC 2.6.1.1). Catalysed by aspartate aminotransferase, chloroplastic: 132636128; aspartate aminotransferase, cytoplasmic: 132603398, 132635654; aspartate aminotransferase, mitochondrial: 132606747, 132617837.
(3) L-Aspartate <=> Oxaloacetate. Reaction R00355 (132636128, 132603398, 132635654, 132606747, 132617837), as in step 2 of reaction sequence 37.
(4) Oxaloacetate <=> (S)-Malate. Reaction R00342 (132609046, 132645761, 132598891, 132610033, 132619152, 132622250, 132632941, 132636434), as in step 6 of reaction sequence 35.
(5) (S)-Malate <=> Pyruvate. (S)-Malate + NAD+ <=> Pyruvate + CO2 + NADH + H+ (R00214, EC 1.1.1.39). Catalysed by malate dehydrogenase (decarboxylating): 132609358, 132645613.
(6) Pyruvate <=> L-Alanine. L-Alanine + 2-Oxoglutarate <=> Pyruvate + L-Glutamate (R00258, EC 2.6.1.2). Catalysed by alanine transaminase: 132633554, 132645214; glutamate--glyoxylate aminotransferase: 132624683, 132625552, 132641124.
(7) L-Alanine <=> Pyruvate. Reaction R00258 (132633554, 132645214, 132624683, 132625552, 132641124), as in step 6 of reaction sequence 37.
(8) Pyruvate <=> Phosphoenolpyruvate. ATP + Pyruvate + Orthophosphate <=> AMP + Phosphoenolpyruvate + Diphosphate (R00206, EC 2.7.9.1). Catalysed by pyruvate, orthophosphate dikinase: 132645036.

Reaction sequence 38:
(1) UDP <=> dUDP. Reaction R02018 (132613890, 132614000, 132621350, 132645011), as in step 7 of reaction sequence 24.
(2) dUDP <=> dUTP. Reaction R02331 (132601856, 132608777, 132632490, 132634777, 132640748, 132645812), as in step 8 of reaction sequence 24.
(3) dUTP <=> dUMP. dUTP + H2O <=> dUMP + Diphosphate (R02100, EC 3.6.1.23). Catalysed by dUTP diphosphatase: 132608707, 132628007, 132645236, 132646000.
(4) dUMP <=> dTMP. dUMP + 5,10-Methylenetetrahydrofolate <=> Dihydrofolate + dTMP (R02101, EC 2.1.1.45). Catalysed by dihydrofolate reductase / thymidylate synthase: 132599188.
(5) dTMP <=> dTDP. ATP + dTMP <=> ADP + dTDP (R02094, EC 2.7.4.9). Catalysed by dTMP kinase: 132618823, 132640608.
(6) dTDP <=> dTTP. ATP + dTDP <=> ADP + dTTP (R02093, EC 2.7.4.6). Catalysed by nucleoside-diphosphate kinase: 132601856, 132608777, 132632490, 132634777, 132640748, 132645812.

Reaction sequence 39 (genes listed for only part of it):
(1) Glycine + NAD+ <=> ADP-5-ethyl-4-methylthiazole-2-carboxylate. NAD+ + Glycine + [Protein]-L-cysteine <=> ADP-5-ethyl-4-methylthiazole-2-carboxylate + Nicotinamide + [Protein]-dehydroalanine + 3 H2O (R10685, EC 2.4.2.60). Catalysed by cysteine-dependent adenosine diphosphate thiazole synthase: 132620419.
(2) ADP-5-ethyl-4-methylthiazole-2-carboxylate <=> 2-(2-Carboxy-4-methylthiazol-5-yl)ethyl phosphate. Reaction R10711. No gene is listed for this step.
(3) New starting compound: Aminoimidazole ribotide <=> 4-Amino-2-methyl-5-(phosphooxymethyl)pyrimidine. Aminoimidazole ribotide + S-Adenosyl-L-methionine <=> 4-Amino-2-methyl-5-(phosphooxymethyl)pyrimidine + 5'-Deoxyadenosine + L-Methionine + Formate + CO (R03472, EC 4.1.99.17). Catalysed by phosphomethylpyrimidine synthase: 132605808.
(4) 4-Amino-2-methyl-5-(phosphooxymethyl)pyrimidine <=> 4-Amino-5-hydroxymethyl-2-methylpyrimidine diphosphate. ATP + 4-Amino-2-methyl-5-(phosphooxymethyl)pyrimidine <=> ADP + 4-Amino-5-hydroxymethyl-2-methylpyrimidine diphosphate (R04509, EC 2.7.4.7). Catalysed by hydroxymethylpyrimidine kinase / phosphomethylpyrimidine kinase / thiamine-phosphate diphosphorylase: 132598677.
(5) 4-Amino-5-hydroxymethyl-2-methylpyrimidine diphosphate + 2-(2-Carboxy-4-methylthiazol-5-yl)ethyl phosphate <=> Thiamin monophosphate. 4-Amino-5-hydroxymethyl-2-methylpyrimidine diphosphate + 2-(2-Carboxy-4-methylthiazol-5-yl)ethyl phosphate <=> Thiamin monophosphate + Diphosphate + CO2 (R10712, EC 2.5.1.3). Catalysed by hydroxymethylpyrimidine kinase / phosphomethylpyrimidine kinase / thiamine-phosphate diphosphorylase: 132598677.
(6) Thiamin monophosphate <=> Thiamine. Thiamin monophosphate + H2O <=> Thiamine + Orthophosphate (R02135, EC 3.1.3.100). Catalysed by ribosome biogenesis GTPase / thiamine phosphate phosphatase: 132641269; thiamine phosphate phosphatase / amino-HMP aminohydrolase: 132610381, 132613989, 132640041.
(7) Thiamine <=> Thiamin diphosphate. ATP + Thiamine <=> AMP + Thiamin diphosphate (R00619, EC 2.7.6.2). Catalysed by thiamine pyrophosphokinase: 132610017.

Reaction sequence 40:
(1) IMP <=> Xanthosine 5'-phosphate. IMP + NAD+ + H2O <=> Xanthosine 5'-phosphate + NADH + H+ (R01130, EC 1.1.1.205). Catalysed by IMP dehydrogenase: 132607457.
(2) Xanthosine 5'-phosphate <=> GMP. ATP + Xanthosine 5'-phosphate + Ammonia <=> AMP + Diphosphate + GMP (R01230, EC 6.3.5.2). Catalysed by GMP synthase (glutamine-hydrolysing): 132634907. Alternatively: ATP + Xanthosine 5'-phosphate + L-Glutamine + H2O <=> AMP + Diphosphate + GMP + L-Glutamate (R01231, EC 6.3.5.2). Catalysed by GMP synthase (glutamine-hydrolysing): 132634907.
(3) GMP <=> GDP. ATP + GMP <=> ADP + GDP (R00332, EC 2.7.4.8). Catalysed by guanylate kinase: 132607493, 132608369, 132614696, 132634921.
(4) GDP <=> GTP. ATP + GDP <=> ADP + GTP (R00330, EC 2.7.4.6). Catalysed by nucleoside-diphosphate kinase: 132601856, 132608777, 132632490, 132634777, 132640748, 132645812.

Reaction sequence 41:
(1) UMP <=> UDP. ATP + UMP <=> ADP + UDP (R00158, EC 2.7.4.14, 2.7.4.22). Catalysed by uridylate kinase: 132614306, 132637523; UMP-CMP kinase: 132631745, 132635240, 132645859.
(2) UDP <=> UTP. ATP + UDP <=> ADP + UTP (R00156, EC 2.7.4.6). Catalysed by nucleoside-diphosphate kinase: 132601856, 132608777, 132632490, 132634777, 132640748, 132645812.
(3) UTP <=> CTP. ATP + UTP + Ammonia <=> ADP + Orthophosphate + CTP (R00571, EC 6.3.4.2). Catalysed by CTP synthase: 132608747, 132625185, 132626588, 132644960. Alternatively: ATP + UTP + L-Glutamine + H2O <=> ADP + Orthophosphate + CTP + L-Glutamate (R00573, EC 6.3.4.2). Catalysed by CTP synthase: 132608747, 132625185, 132626588, 132644960.
(4) CTP <=> CDP. ATP + CDP <=> ADP + CTP (R00570, EC 2.7.4.6). Catalysed by nucleoside-diphosphate kinase: 132601856, 132608777, 132632490, 132634777, 132640748, 132645812.

Reaction sequence 42:
(1) L-Phenylalanine <=> trans-Cinnamate. Reaction R00697 (132606885, 132630037, 132630038, 132640013), as in step 1 of reaction sequence 7.
(2) trans-Cinnamate <=> 4-Coumarate. Reaction R02253 (132606622, 132606633, 132640606), as in step 2 of reaction sequence 7.
(3) 4-Coumarate <=> p-Coumaroyl-CoA. Reaction R01616 (132599227, 132600449, 132602796, 132603613, 132616475, 132616477, 132621398, 132632245, 132632506, 132633116, 132635382, 132635383), as in step 4 of reaction sequence 7.
(4) p-Coumaroyl-CoA <=> Naringenin chalcone. p-Coumaroyl-CoA + 3 Malonyl-CoA <=> Naringenin chalcone + 4 CoA + 3 CO2 (R01613, EC 2.3.1.74). Catalysed by chalcone synthase: 132602631, 132602632, 132604349, 132604350, 132604351, 132604358, 132610120, 132640283.
(5) Naringenin chalcone <=> Naringenin. Naringenin <=> Naringenin chalcone (R02446, EC 5.5.1.6). Catalysed by chalcone isomerase: 132640443, 132641890.

Reaction sequence 43:
(1) L-Tyrosine <=> 3-(4-Hydroxyphenyl)pyruvate. L-Tyrosine + 2-Oxoglutarate <=> 3-(4-Hydroxyphenyl)pyruvate + L-Glutamate (R00734, EC 2.6.1.1, 2.6.1.5, 2.6.1.9). Catalysed by aspartate aminotransferase, chloroplastic: 132636128; tyrosine aminotransferase: 132602514, 132614388, 132617657, 132617934, 132618165, 132618985, 132627334, 132628881; histidinol-phosphate aminotransferase: 132614218; aspartate aminotransferase, cytoplasmic: 132603398, 132635654; aspartate aminotransferase, mitochondrial: 132606747, 132617837; bifunctional aspartate aminotransferase and glutamate/aspartate-prephenate aminotransferase: 132614443.
(2) 3-(4-Hydroxyphenyl)pyruvate <=> Homogentisate. 3-(4-Hydroxyphenyl)pyruvate + Oxygen <=> Homogentisate + CO2 (R02521, EC 1.13.11.27). Catalysed by 4-hydroxyphenylpyruvate dioxygenase: 132616825, 132641019.
(3) Homogentisate <=> 4-Maleylacetoacetate. Homogentisate + Oxygen <=> 4-Maleylacetoacetate (R02519, EC 1.13.11.5). Catalysed by homogentisate 1,2-dioxygenase: 132636447.
(4) 4-Maleylacetoacetate <=> 4-Fumarylacetoacetate (R03181, EC 5.2.1.2). Catalysed by maleylacetoacetate isomerase: 132598552, 132598557, 132645702.
(5) 4-Fumarylacetoacetate <=> Acetoacetate + Fumarate. Acetoacetate + Fumarate <=> 4-Fumarylacetoacetate + H2O (R01364, EC 3.7.1.2). Catalysed by fumarylacetoacetase: 132613706, 132614750.

Reaction sequence 44:
(1) L-Aspartate <=> Iminoaspartate. L-Aspartate + Oxygen <=> Iminoaspartate + Hydrogen peroxide (R00481, EC 1.4.3.16). Catalysed by L-aspartate oxidase: 132636316.
(2) Iminoaspartate <=> Quinolinate. Quinolinate + 2 H2O + Orthophosphate <=> Iminoaspartate + Glycerone phosphate (R04292, EC 2.5.1.72). Catalysed by quinolinate synthase: 132632580.

The pathway described above: Metabolic pathways - Lycium barbarum (goji berry)
KEGG pathway lbb01100
